filtered-Reactions.tbl (DriesClose/Validation-PaRMMoSaHN): L-phenylalanine degradation II (anaerobic)
Organism: an organism or community that the file does not name
5 reactions and 4 genes.

reaction | equation | compartment | EC | gene rule | PMID
rxn00483_c0: L-Tryptophan:2-oxoglutarate aminotransferase | 2-Oxoglutarate + L-Tryptophan <=> L-Glutamate + Indolepyruvate | cytosol | 2.6.1.1, 2.6.1.57, 2.6.1.27 | KDHFCO_00365 or KDHFCO_00920 or KDHFCO_10455 | -
rxn00493_c0: L-Phenylalanine:2-oxoglutarate aminotransferase | 2-Oxoglutarate + L-Phenylalanine <=> L-Glutamate + Phenylpyruvate | cytosol | 2.6.1.1, 2.6.1.57, 2.6.1.27 | KDHFCO_00365 or KDHFCO_00920 or KDHFCO_10455 | -
rxn01947_c0: 5-Hydroxy-L-tryptophan:2-oxoglutarate aminotransferase | 2-Oxoglutarate + 5-Hydroxy-L-tryptophan <=> L-Glutamate + 5-Hydroxyindolepyruvate | cytosol | 2.6.1.1, 2.6.1.57, 2.6.1.27 | KDHFCO_00365 or KDHFCO_00920 or KDHFCO_10455 | -
rxn01003_c0: phenylpyruvate carboxy-lyase (phenylacetaldehyde-forming) | H+ + Phenylpyruvate => CO2 + alpha-Tolualdehyde | cytosol | 4.1.1.43 | KDHFCO_00400 | -
rxn01450_c0: 3-(indol-3-yl)pyruvate carboxy-lyase [(2-indol-3-yl)acetaldehyde-forming] | H+ + Indolepyruvate => CO2 + Indoleacetaldehyde | cytosol | 4.1.1.43 | KDHFCO_00400 | -

Genes: KDHFCO_00365, KDHFCO_00920, KDHFCO_10455, KDHFCO_00400